AGORA2 Escherichia coli 7 1982, a genome-scale metabolic model of Escherichia coli 7 1982: subsystems with one or two reactions

Polycyclic aromatic hydrocarbon degradation
- 1-Hydroxy-2-naphthoate + 2 proton + Nicotinamide adenine dinucleotide - reduced + O2 => 1,2-Naphthalenediol + Carbon dioxide + Water + Nicotinamide adenine dinucleotide in the cytosol. Salicylate hydroxylase (EC 1.14.13.1), encoded by WP_000170147.1.
- proton + Nicotinamide adenine dinucleotide - reduced + O2 + Salicylic acid, o-Hydroxybenzoic acid => Catechol + Carbon dioxide + Water + Nicotinamide adenine dinucleotide in the cytosol. salicylate,NADH:oxygen oxidoreductase (1-hydroxylating, decarboxylating) (EC 1.14.13.1), encoded by WP_000170147.1.

Zeatin biosynthesis
- ATP + Dimethylallyl diphosphate + proton <=> Isopentenyladenosine-5-triphosphate + Diphosphate in the cytosol. 2-Isopentenyl-diphosphate:ATP delta2-isopentenyltransferase, encoded by WP_000764731.1 or BC83_RS05255.
- ADP + Dimethylallyl diphosphate + proton <=> Isopnetenyladenosine-5-diphosphate + Diphosphate in the cytosol. 2-Isopentenyl-diphosphate:ADP delta2-isopentenyltransferase, encoded by BC83_RS05255 or WP_000764731.1.

Toluene degradation
- (Hydroxymethylphenyl)succinyl-CoA + Nicotinamide adenine dinucleotide <=> Benzoylsuccinyl-CoA + proton + Nicotinamide adenine dinucleotide - reduced in the cytosol. (3S)-3-Hydroxyacyl-CoA:NAD+ oxidoreductase, encoded by BC83_RS09040 or BC83_RS02340.
- 4-Methylmuconolactone <=> 3-Methylmuconolactone in the cytosol. 4-Carboxymethyl-4-methylbut-2-en-1,4-olide methylmutase, encoded by WP_001295318.1.

Carbon fixation pathways in prokaryotes
- 3-hydroxypropanoyl-CoA(4-) <=> Water + acryloyl-CoA(4-) in the cytosol. 3-Hydroxypropionyl-CoA hydro-lyase, encoded by (BC83_RS09040 or BC83_RS02340) or (WP_001069467.1 or BC83_RS11890).

Glycine, serine and threonine metabolism
- 2-Aminobut-2-enoate + Water <=> 2-Oxobutanoate + Ammonium in the cytosol. 2-Aminobut-2-enoate aminohydrolase (spontaneous), encoded by BC83_RS11270.

Atrazine degradation
- Biuret + Water <=> Allophanate + Ammonium in the cytosol. biuret amidohydrolase, encoded by WP_000114984.1 or BC83_RS02135.
- Biuret + Water + proton <=> Carbon dioxide + Ammonium + Urea in the cytosol. Biuret amidohydrolase, encoded by WP_000114984.1 or BC83_RS02135.

Transport, extracellular
- Benzamide [extracellular space] <=> Benzamide [periplasm]. Benzamide diffusion extracellular to periplasm, no gene assigned.

C5-branched dibasic acid metabolism
- (3S)-Citryl-CoA <=> Acetyl-CoA + proton + Oxaloacetate in the cytosol. (3S)-citryl-CoA oxaloacetate-lyase (acetyl-CoA-forming), encoded by WP_000478717.1 or BC83_RS16055.

Oxidative phosphorylation
- 2 Ferrocytochrome C + Hydrogen peroxide + 2 proton => 2 Ferricytochrome c + 2 Water in the cytosol. Cytochrome c peroxidase (EC 1.11.1.5), encoded by WP_000784815.1.
- Water + Diphosphate => proton + 2 hydrogenphosphate in the cytosol. Inorganic Diphosphatase (EC 3.6.1.1), encoded by WP_000055075.1 or BC83_RS00150.

Steroid metabolism
- 25(S)-trihydroxycoprostanoyl-CoA + Nicotinamide adenine dinucleotide <=> 3a,7a-Dihydroxy-5b-24-oxocholestanoyl-CoA + proton + Nicotinamide adenine dinucleotide - reduced in the cytosol. 3alpha,7alpha,24-trihydroxy-5beta-cholestanoyl-CoA oxidoreductase (NAD), encoded by BC83_RS09040 or BC83_RS02340.
- 11-deoxycorticosterone <=> 20-Hydroxy-3-oxopregn-4-en-21-al in the cytosol. 11-Deoxycorticosterone ketol-isomerase, encoded by BC83_RS07130 or WP_001033899.1.

Biosynthesis of siderophore group nonribosomal peptides
- Water + Isochorismate => 2,3-Dihydro-2,3-dihydroxybenzoate + Pyruvate in the cytosol. isochorismatase (EC 3.3.2.1), encoded by BC83_RS19380 or WP_000891621.1.
- 2,3-Dihydro-2,3-dihydroxybenzoate + Nicotinamide adenine dinucleotide <=> 2,3-Dihydroxybenzoate + proton + Nicotinamide adenine dinucleotide - reduced in the cytosol. 2,3-dihydro-2,3-dihydroxybenzoate dehydrogenase (EC 1.3.1.28), encoded by BC83_RS19375.

Polyketide sugar unit biosynthesis
- CDP-4-dehydro-3-6-dideoxy-D-glucose + Water + Nicotinamide adenine dinucleotide <=> CDP-4-dehydro-6-deoxy-D-glucose + proton + Nicotinamide adenine dinucleotide - reduced in the cytosol. CDP-4-dehydro-3,6-dideoxy-D-glucose:NAD+ 3-oxydoreductase, encoded by WP_000643340.1 or WP_000667043.1.
- CDP-4-dehydro-3-6-dideoxy-D-glucose + Water + Nicotinamide adenine dinucleotide phosphate <=> CDP-4-dehydro-6-deoxy-D-glucose + proton + Nicotinamide adenine dinucleotide phosphate - reduced in the cytosol. CDP-4-dehydro-3,6-dideoxy-D-glucose:NADP+ 3-oxydoreductase, encoded by WP_000643340.1 or WP_000667043.1.

Nicotine degradation
- 2,3-Dimethylmalate <=> Propionate + Pyruvate in the cytosol. 2,3-Dimethylmalate pyruvate-lyase, encoded by WP_000640002.1.

Diterpenoid biosynthesis
- 2-Oxoglutarate + Gibberellin A9 + O2 <=> Carbon dioxide + Gibberellin A4 + Succinate in the cytosol. (Gibberellin-9),2-oxoglutarate:oxygen oxidoreductase (3beta-hydroxylating), encoded by WP_000004024.1.
- 2-Oxoglutarate + Gibberellin 20 + O2 => Carbon dioxide + Gibberellin 1 + Succinate in the cytosol. (Gibberellin-20),2-oxoglutarate:oxygen oxidoreductase (3beta-hydroxylating), encoded by WP_000004024.1.

Heparan sulfate degradation
- Water + Lactulose => D-Fructose + D-Galactose in the cytosol. B-galactosidase (Lactulose), encoded by 1051348.3.4043_12.peg or 1051348.3.765_12.peg.

tRNA Charging
- L-Glutamyl-tRNA(Glu) + proton + Nicotinamide adenine dinucleotide phosphate - reduced => L-Glutamate 1-semialdehyde + Nicotinamide adenine dinucleotide phosphate + tRNA (Glu) in the cytosol. glutamyl-tRNA reductase (EC 1.2.1.70), encoded by BC83_RS15185 or WP_001299679.1.
- ATP + L-glutamate + tRNA (Glu) => AMP + L-Glutamyl-tRNA(Glu) + Diphosphate in the cytosol. Glutamyl-tRNA synthetase (EC 6.1.1.17), encoded by BC83_RS08740.

Glycosphingolipid metabolism
- gibberellin A1(1-) + Water => GA2 + D-Galactose in the cytosol. Beta-Galactosidase (EC 3.2.1.23), encoded by BC83_RS20550 or WP_000177948.1.

Arachidonic acid metabolism
- 5(S)-HPETE(1-) + 2 Reduced glutathione => 5(S)-HETE + Oxidized glutathione + Water in the cytosol. Glutathione Peroxidase (EC 1.11.1.9), encoded by BC83_RS12610 or WP_001154193.1.

Bile acid synthesis
- 3a,7a-Dihydroxy-5b-24-oxocholestanoyl-CoA + Coenzyme A => chenodeoxycholoyl coenzyme a + Propanoyl-CoA in the cytosol. Propanoyl Coenzyme A C-Acyltransferase cytosolic, encoded by BC83_RS20560 or WP_001301800.1.
- Nicotinamide adenine dinucleotide + 5beta-cholestane-3alpha,7alpha,26-triol <=> proton + Nicotinamide adenine dinucleotide - reduced + 3alpha,7alpha-dihydroxy-5beta-cholestan-26-al in the cytosol. Alcohol Dehydrogenase Bile Acid Biosynthesis, encoded by BC83_RS13790 or BC83_RS20635 or BC83_RS22925 or BC83_RS15045 or BC83_RS23935 or BC83_RS23910.

Histone phosphorylation
- Protein serine <=> [Protein]-D-serine in the cytosol. [Protein]-L-serine epimerase, encoded by WP_000201819.1 or BC83_RS01500.
- ATP + Protein histidine => ADP + proton + Protein N-pros-phosphohistidine in the cytosol. ATP:protein-L-histidine N(pi)-phosphotransferase, encoded by BC83_RS05575 or WP_000095707.1 or BC83_RS09260.

Limonene and pinene degradation
- cis-2-Methyl-5-isopropylhexa-2,5-dienal + Water + Nicotinamide adenine dinucleotide <=> cis-2-Methyl-5-isopropylhexa-2,5-dienoic acid + 2 proton + Nicotinamide adenine dinucleotide - reduced in the cytosol. cis-2-Methyl-5-isopropylhexa-2,5-dienal dehydrogenase, encoded by BC83_RS04320 or WP_000799956.1.
- Water + Nicotinamide adenine dinucleotide + trans-2-Methyl-5-isopropylhexa-2,5-dienal <=> 2 proton + Nicotinamide adenine dinucleotide - reduced + trans-2-Methyl-5-isopropylhexa-2,5-dienoic acid in the cytosol. trans-2-Methyl-5-isopropylhexa-2,5-dienal dehydrogenase, encoded by BC83_RS04320 or WP_000799956.1.

D-Arginine and D-ornithine metabolism
- Ornithine <=> D-ornithinium(1+) in the cytosol. Ornithine racemase, encoded by BC83_RS02340 or BC83_RS09040.

Cyanoamino acid metabolism
- (Z)-Phenylacetaldehyde oxime <=> Benzyl cyanide + Water in the cytosol. (Z)-phenylacetaldehyde-oxime hydro-lyase, encoded by BC83_RS01030 or BC83_RS15310.

CoA catabolism
- Water + pantetheine => cysteaminium + (R)-Pantothenate in the cytosol. (R)-Pantetheine Amidohydrolase (EC 3.5.1.92), encoded by BC83_RS12450 or WP_000368529.1.
- N-[(R)-pantothenoyl]-L-cysteinate + ATP <=> N-((R)-4-Phosphopantothenoyl)-L-cysteine + ADP + proton in the cytosol. ATP:Pantothenate 4-Phosphotransferase (EC 2.7.1.33), encoded by BC83_RS04790.

Lipoate metabolism
- ATP + Lipoate <=> lipoyl-AMP(1-) + Diphosphate in the cytosol. RE1944 (EC 2.3.1.65), encoded by BC83_RS22420 or BC83_RS22415.

Isoquinoline alkaloid biosynthesis
- 1,2-Dehydroreticulinium + Nicotinamide adenine dinucleotide phosphate - reduced <=> Nicotinamide adenine dinucleotide phosphate + (R)-Reticuline in the cytosol. (R)-reticuline:NADP+ oxidoreductase, encoded by WP_001143832.1 or BC83_RS03785.
- S-Adenosyl-L-methionine + Phospholipid olefinic fatty acid <=> S-Adenosyl-L-homocysteine + proton + Phospholipid methylene fatty acid in the cytosol. S-Adenosyl-L-methionine:unsaturated-phospholipid methyltransferase, encoded by BC83_RS02395.

Carbon fixation in photosynthetic organisms
- Water + Sedoheptulose 1,7-bisphosphate => hydrogenphosphate + Sedoheptulose 7-phosphate in the cytosol. Sedoheptulose 1,7-bisphosphate 1-phosphohydrolase, encoded by BC83_RS10675.

Selenoamino acid metabolism
- Water + Se-Adenosylselenohomocysteine => Adenosine + Selenohomocysteine in the cytosol. Se-Adenosylselenohomocysteine Hydrolase (EC 3.3.1.1), encoded by WP_000891621.1.
- ATP + Water + Selenide => AMP + hydrogenphosphate + Selenophosphate in the cytosol. Selenophosphate Synthase (EC 2.7.9.3), encoded by BC83_RS12350 or (WP_000371930.1 or WP_001302096.1).